Thiamine metabolism - Paenibacillus sp. FSL R5-0345
KEGG pathway paef00730
Organism: Paenibacillus sp. FSL R5-0345 (Prokaryotes > Bacteria > Bacilli > Paenibacillus)
Genes are placed on KEGG's reference pathway by orthology. The organism may not use every step.
Class: Metabolism > Metabolism of cofactors and vitamins

[Thiamine salvage pathway, HMP/HET => TMP (module M00899, complete in this genome)]
(1) 5-(2-Hydroxyethyl)-4-methylthiazole => 4-Methyl-5-(2-phosphooxyethyl)thiazole. ATP + 5-(2-Hydroxyethyl)-4-methylthiazole <=> ADP + 4-Methyl-5-(2-phosphooxyethyl)thiazole (R04448, EC 2.7.1.50). Catalysed by hydroxyethylthiazole kinase: R50345_12945.
(2) New starting compound: 4-Amino-5-hydroxymethyl-2-methylpyrimidine => 4-Amino-2-methyl-5-(phosphooxymethyl)pyrimidine. ATP + 4-Amino-5-hydroxymethyl-2-methylpyrimidine <=> ADP + 4-Amino-2-methyl-5-(phosphooxymethyl)pyrimidine (R03471, EC 2.7.1.49). Catalysed by hydroxymethylpyrimidine/phosphomethylpyrimidine kinase: R50345_12940.
(3) 4-Amino-2-methyl-5-(phosphooxymethyl)pyrimidine => 4-Amino-5-hydroxymethyl-2-methylpyrimidine diphosphate. ATP + 4-Amino-2-methyl-5-(phosphooxymethyl)pyrimidine <=> ADP + 4-Amino-5-hydroxymethyl-2-methylpyrimidine diphosphate (R04509, EC 2.7.4.7). Catalysed by hydroxymethylpyrimidine/phosphomethylpyrimidine kinase: R50345_12940.
(4) 4-Amino-5-hydroxymethyl-2-methylpyrimidine diphosphate + 4-Methyl-5-(2-phosphooxyethyl)thiazole => Thiamin monophosphate. 4-Amino-5-hydroxymethyl-2-methylpyrimidine diphosphate + 4-Methyl-5-(2-phosphooxyethyl)thiazole <=> Diphosphate + Thiamin monophosphate (R03223, EC 2.5.1.3). Catalysed by thiamine-phosphate pyrophosphorylase: thiE (R50345_12935).

[Further reactions]
* Adenylyl-[sulfur-carrier protein] => Thiocarboxy-[sulfur-carrier protein]. [Enzyme]-S-sulfanylcysteine + Adenylyl-[sulfur-carrier protein] + Reduced acceptor <=> AMP + Thiocarboxy-[sulfur-carrier protein] + [Enzyme]-cysteine + Acceptor (R07461, EC 2.8.1.4). Catalysed by tRNA uracil 4-sulfurtransferase: R50345_23240.
* 4-Amino-5-hydroxymethyl-2-methylpyrimidine diphosphate + 2-(2-Carboxy-4-methylthiazol-5-yl)ethyl phosphate => Thiamin monophosphate. 4-Amino-5-hydroxymethyl-2-methylpyrimidine diphosphate + 2-(2-Carboxy-4-methylthiazol-5-yl)ethyl phosphate <=> Thiamin monophosphate + Diphosphate + CO2 (R10712, EC 2.5.1.3). Catalysed by thiamine-phosphate pyrophosphorylase: thiE.
* Thiamin monophosphate => Thiamine. Thiamin monophosphate + H2O <=> Thiamine + Orthophosphate (R02135, EC 3.1.3.1, 3.1.3.100). Catalysed by alkaline phosphatase: R50345_19925; ribosome biogenesis GTPase / thiamine phosphate phosphatase: R50345_17230, R50345_18125, R50345_12595.
* Thiamine => Thiamin diphosphate. ATP + Thiamine <=> AMP + Thiamin diphosphate (R00619, EC 2.7.6.2). Catalysed by thiamine pyrophosphokinase: R50345_16950.
* Thiamin diphosphate => Thiamin monophosphate. Thiamin diphosphate + H2O <=> Thiamin monophosphate + Orthophosphate (R00615, EC 3.6.1.-). Catalysed by ribosome biogenesis GTPase / thiamine phosphate phosphatase: R50345_17230, R50345_18125, R50345_12595.
* Thiamin diphosphate => Thiamin triphosphate. Thiamin diphosphate + ADP <=> Thiamin triphosphate + AMP (R11319, EC 2.7.4.3). Catalysed by adenylate kinase: R50345_27805.
* D-Glyceraldehyde 3-phosphate + Pyruvate => 1-Deoxy-D-xylulose 5-phosphate. Pyruvate + D-Glyceraldehyde 3-phosphate <=> 1-Deoxy-D-xylulose 5-phosphate + CO2 (R05636, EC 2.2.1.7). Catalysed by 1-deoxy-D-xylulose-5-phosphate synthase: R50345_21525.
* [Enzyme]-cysteine + L-Cysteine => [Enzyme]-S-sulfanylcysteine. [Enzyme]-cysteine + L-Cysteine <=> [Enzyme]-S-sulfanylcysteine + L-Alanine (R07460, EC 2.8.1.7). Catalysed by cysteine desulfurase: R50345_26035, R50345_23735, R50345_23245.

[Modules complete in this genome]
* Thiamine salvage pathway, HMP/HET => TMP (M00899)
